One subsystem of AGORA 1.03 Bacillus halodurans C-125, a genome-scale metabolic model of Bacillus halodurans C-125: 152 reactions and 153 genes (part 2 of 2).

- ATP [cytosol] + Glycyl-L-methionine [extracellular space] + Water [cytosol] → ADP [cytosol] + Glycyl-L-methionine [cytosol] + proton [cytosol] + hydrogenphosphate [cytosol]. Glycyl-L-methionine transport via ABC system, encoded by (g.598.peg.2077 or g.598.peg.3603 or g.598.peg.3057 or g.598.peg.3333) or g.598.peg.3120 or (g.598.peg.2103 or g.598.peg.3612 or g.598.peg.3520) or (g.598.peg.2378 or g.598.peg.3193) or (g.598.peg.2332 or g.598.peg.3787 or g.598.peg.2278 or g.598.peg.561 or g.598.peg.23).
- ATP [cytosol] + Glycylphenylalanine [extracellular space] + Water [cytosol] → ADP [cytosol] + Glycylphenylalanine [cytosol] + proton [cytosol] + hydrogenphosphate [cytosol]. Glycyl-L-phenylalanine transport via ABC system, encoded by (g.598.peg.3603 or g.598.peg.3057 or g.598.peg.3333 or g.598.peg.2077) or g.598.peg.3120 or (g.598.peg.2103 or g.598.peg.3612 or g.598.peg.3520) or (g.598.peg.3193 or g.598.peg.2378) or (g.598.peg.2278 or g.598.peg.3787 or g.598.peg.2332 or g.598.peg.23 or g.598.peg.561).
- ATP [cytosol] + Glycylproline [extracellular space] + Water [cytosol] → ADP [cytosol] + Glycylproline [cytosol] + proton [cytosol] + hydrogenphosphate [cytosol]. Glycyl-L-proline transport via ABC system, encoded by (g.598.peg.2077 or g.598.peg.3333 or g.598.peg.3057 or g.598.peg.3603) or g.598.peg.3120 or (g.598.peg.2103 or g.598.peg.3612 or g.598.peg.3520) or (g.598.peg.2378 or g.598.peg.3193) or (g.598.peg.561 or g.598.peg.23 or g.598.peg.2332 or g.598.peg.3787 or g.598.peg.2278).
- ATP [cytosol] + Glycyl-L-tyrosine [extracellular space] + Water [cytosol] → ADP [cytosol] + Glycyl-L-tyrosine [cytosol] + proton [cytosol] + hydrogenphosphate [cytosol]. Glycyl-L-tyrosine transport via ABC system, encoded by (g.598.peg.2077 or g.598.peg.3603 or g.598.peg.3057 or g.598.peg.3333) or g.598.peg.3120 or (g.598.peg.3612 or g.598.peg.2103 or g.598.peg.3520) or (g.598.peg.3193 or g.598.peg.2378) or (g.598.peg.561 or g.598.peg.23 or g.598.peg.2332 or g.598.peg.3787 or g.598.peg.2278).
- Glycine [extracellular space] + proton [extracellular space] ⇌ Glycine [cytosol] + proton [cytosol]. Glycine Reversible Transport via Proton Symport, no gene assigned.
- Guanine [extracellular space] + proton [extracellular space] → Guanine [cytosol] + proton [cytosol]. guanine transport in via proton symport, no gene assigned.
- Water [extracellular space] ⇌ Water [cytosol]. H2O Transport via Diffusion, encoded by unknown gene.
- Hydrogen sulfide [extracellular space] ⇌ Hydrogen sulfide [cytosol]. h2s transport (diffusion), no gene assigned.
- ATP [cytosol] + Water [cytosol] + Protoheme [extracellular space] → ADP [cytosol] + proton [cytosol] + Protoheme [cytosol] + hydrogenphosphate [cytosol]. Heme transport via ABC system (EC 3.6.3.41), no gene assigned.
- ATP [cytosol] + Water [cytosol] + Hg2+ [cytosol] → ADP [cytosol] + proton [cytosol] + Hg2+ [extracellular space] + hydrogenphosphate [cytosol]. Mercury (Hg+2) ABC transporter, encoded by g.598.peg.3518 or g.598.peg.3745.
- proton [extracellular space] + L-histidine [extracellular space] ⇌ proton [cytosol] + L-histidine [cytosol]. L-histidine reversible transport via proton symport, no gene assigned.
- ATP [cytosol] + Water [cytosol] + Lactose [extracellular space] → ADP [cytosol] + proton [cytosol] + Lactose [cytosol] + hydrogenphosphate [cytosol]. lactose transport via ABC system (import), encoded by g.598.peg.525 and g.598.peg.123 and g.598.peg.304.
- proton [extracellular space] + L-leucine [extracellular space] ⇌ proton [cytosol] + L-leucine [cytosol]. L-leucine reversible transport via proton symport, no gene assigned.
- L-kynurenine [extracellular space] + proton [extracellular space] ⇌ L-kynurenine [cytosol] + proton [cytosol]. L-kynurenine transport in via proton symport reversible, no gene assigned.
- proton [extracellular space] + L-lysinium(1+) [cytosol] ⇌ proton [cytosol] + L-lysinium(1+) [extracellular space]. L-lysine transport out via proton antiport reversible, encoded by g.598.peg.3676 or g.598.peg.1689.
- proton [extracellular space] + (S)-lactate [extracellular space] ⇌ proton [cytosol] + (S)-lactate [cytosol]. L-Lactate Reversible Transport via Proton Symport, encoded by g.598.peg.1696 or g.598.peg.1857 or g.598.peg.3342 or g.598.peg.1358.
- (S)-malate(2-) [extracellular space] + Sodium [extracellular space] ⇌ (S)-malate(2-) [cytosol] + Sodium [cytosol]. na1[c]/malate symporter, encoded by g.598.peg.2533.
- ATP [cytosol] + Water [cytosol] + Maltohexaose [extracellular space] → ADP [cytosol] + proton [cytosol] + Maltohexaose [cytosol] + hydrogenphosphate [cytosol]. maltohexaose transport via ABC system, encoded by (g.598.peg.2978 or g.598.peg.1237 or g.598.peg.241) or (g.598.peg.1805 or g.598.peg.335 or g.598.peg.2507) or (g.598.peg.1652 or g.598.peg.2823 or g.598.peg.349).
- ATP [cytosol] + Water [cytosol] + maltotriose [extracellular space] → ADP [cytosol] + proton [cytosol] + maltotriose [cytosol] + hydrogenphosphate [cytosol]. Maltotriose transport via ABC system (EC 3.6.3), encoded by (g.598.peg.2823 or g.598.peg.1652 or g.598.peg.349) and unknown gene and (g.598.peg.2507 or g.598.peg.335 or g.598.peg.1805) and (g.598.peg.2978 or g.598.peg.1237 or g.598.peg.241).
- ATP [cytosol] + Water [cytosol] + Maltose [extracellular space] → ADP [cytosol] + proton [cytosol] + Maltose [cytosol] + hydrogenphosphate [cytosol]. maltose transport via ABC system (EC 3.6.3.19), encoded by ((g.598.peg.1081 or g.598.peg.4161) and (g.598.peg.4133 or g.598.peg.1965) and g.598.peg.1839) or g.598.peg.24 or (g.598.peg.304 and g.598.peg.123 and g.598.peg.525) or ((g.598.peg.1652 or g.598.peg.2823 or g.598.peg.349) and (g.598.peg.241 or g.598.peg.1237 or g.598.peg.2978) and (g.598.peg.2507 or g.598.peg.1805 or g.598.peg.335)).
- Maltose [extracellular space] + Phosphoenolpyruvate [cytosol] → Maltose 6-phosphate [cytosol] + pyruvate [cytosol]. maltose transport via PEP:Pyr PTS, encoded by g.598.peg.2224 and g.598.peg.2099 and unknown genes.
- proton [extracellular space] + (S)-malate(2-) [extracellular space] → proton [cytosol] + (S)-malate(2-) [cytosol]. L malate transport in via proton symport, encoded by g.598.peg.2533.
- ATP [cytosol] + Water [cytosol] + D-Mannose [extracellular space] → ADP [cytosol] + proton [cytosol] + D-Mannose [cytosol] + hydrogenphosphate [cytosol]. mannose transport via ABC transporter, no gene assigned.
- D-Mannose [extracellular space] + Phosphoenolpyruvate [cytosol] → D-Mannose 6-phosphate [cytosol] + pyruvate [cytosol]. D-mannose transport via PEP:Pyr PTS, encoded by g.598.peg.2224 and unknown gene and g.598.peg.2099 and unknown genes.
- ATP [cytosol] + Water [cytosol] + Melibiose [extracellular space] → ADP [cytosol] + proton [cytosol] + Melibiose [cytosol] + hydrogenphosphate [cytosol]. melibiose transport via ABC system (import), no gene assigned.
- ATP [cytosol] + Water [cytosol] + L-methionyl-L-alanine [extracellular space] → ADP [cytosol] + proton [cytosol] + L-methionyl-L-alanine [cytosol] + hydrogenphosphate [cytosol]. L-methionyl-L-alanine transport via ABC system, encoded by (g.598.peg.2077 or g.598.peg.3057 or g.598.peg.3333 or g.598.peg.3603) or g.598.peg.3120 or (g.598.peg.3520 or g.598.peg.2103 or g.598.peg.3612) or (g.598.peg.2378 or g.598.peg.3193) or (g.598.peg.561 or g.598.peg.23 or g.598.peg.3787 or g.598.peg.2332 or g.598.peg.2278).
- ATP [cytosol] + Water [cytosol] + D-Methionine [extracellular space] → ADP [cytosol] + proton [cytosol] + D-Methionine [cytosol] + hydrogenphosphate [cytosol]. D-methionine transport via ABC system, encoded by g.598.peg.2101 and g.598.peg.2504 and unknown gene.
- ATP [cytosol] + Water [cytosol] + L-Methionine Sulfoxide [extracellular space] → ADP [cytosol] + proton [cytosol] + L-Methionine Sulfoxide [cytosol] + hydrogenphosphate [cytosol]. L-methionine S-oxide transport via ABC system, encoded by g.598.peg.2504 and g.598.peg.2101 and unknown gene.
- L-Methionine Sulfoxide + Reduced thioredoxin ⇌ Water + L-methionine + Oxidized thioredoxin in the cytosol. L-methionine-S-oxide reductase, reversible, encoded by g.598.peg.298 or g.598.peg.1968.
- ATP [cytosol] + Water [cytosol] + L-methionine-R-sulfoxide [extracellular space] → ADP [cytosol] + proton [cytosol] + L-methionine-R-sulfoxide [cytosol] + hydrogenphosphate [cytosol]. L-methionine R-oxide transport via ABC system, encoded by g.598.peg.2101 and g.598.peg.2504 and unknown gene.
- ATP [cytosol] + Water [cytosol] + L-methionine [extracellular space] → ADP [cytosol] + proton [cytosol] + L-methionine [cytosol] + hydrogenphosphate [cytosol]. L-methionine transport via ABC system, encoded by g.598.peg.2504 and g.598.peg.2101 and unknown gene.
- Menaquinone 7 [extracellular space] → Menaquinone 7 [cytosol]. Menaquinone secretion (menaquinone 7), encoded by unknown gene.
- D-Mannitol [extracellular space] + Phosphoenolpyruvate [cytosol] → D-Mannitol 1-phosphate [cytosol] + pyruvate [cytosol]. mannitol transport via PEP:Pyr PTS, encoded by g.598.peg.3627 and g.598.peg.2224 and g.598.peg.3435 and g.598.peg.2099 and g.598.peg.3627.
- ATP [cytosol] + Water [cytosol] + Mn2+ [extracellular space] → ADP [cytosol] + proton [cytosol] + Mn2+ [cytosol] + hydrogenphosphate [cytosol]. manganese transport via ABC system (EC 3.6.3.35), encoded by g.598.peg.3181 and g.598.peg.521 and g.598.peg.979 and unknown gene.
- proton [cytosol] + Nicotinate [cytosol] ⇌ proton [extracellular space] + Nicotinate [extracellular space]. Nicotinic acid transport by proton symport reversible, no gene assigned.
- proton [extracellular space] + Sodium [cytosol] → proton [cytosol] + Sodium [extracellular space]. sodium transport out via proton antiport, encoded by (g.598.peg.350 and unknown genes and g.598.peg.220) or (g.598.peg.2948 or g.598.peg.2498 or g.598.peg.3471) or (g.598.peg.3165 and (g.598.peg.3471 or g.598.peg.2498 or g.598.peg.2948)).
- Ammonium [extracellular space] ⇌ Ammonium [cytosol]. Transport of Ammonium ion, encoded by g.598.peg.3616.
- proton [extracellular space] + Nitrite [extracellular space] ⇌ proton [cytosol] + Nitrite [cytosol]. nitrite transport in via proton symport, reversible, encoded by g.598.peg.1705 or g.598.peg.3645.
- proton [extracellular space] + Nitrate [extracellular space] → proton [cytosol] + Nitrate [cytosol]. nitrate transport in via proton symport, encoded by g.598.peg.3645 or g.598.peg.1705.
- O2 [extracellular space] ⇌ O2 [cytosol]. O2 Transport (Diffusion), encoded by unknown gene.
- proton [extracellular space] + octadecanoate (n-C18:0) [extracellular space] → proton [cytosol] + octadecanoate (n-C18:0) [cytosol]. Octadecanoate transport via proton symport, encoded by unknown gene.
- ATP [cytosol] + Water [cytosol] + Lead [cytosol] → ADP [cytosol] + proton [cytosol] + Lead [extracellular space] + hydrogenphosphate [cytosol]. Lead (Pb+2) ABC transporter, encoded by g.598.peg.3518 or g.598.peg.3745.
- proton [extracellular space] + L-phenylalanine [extracellular space] ⇌ proton [cytosol] + L-phenylalanine [cytosol]. L-phenylalanine reversible transport via proton symport, no gene assigned.
- ATP [cytosol] + Water [cytosol] + hydrogenphosphate [extracellular space] → ADP [cytosol] + proton [cytosol] + 2 hydrogenphosphate [cytosol]. phosphate transport via ABC system (EC 3.6.3.27), encoded by g.598.peg.2409 and g.598.peg.2236 and g.598.peg.2280 and g.598.peg.2014.
- 3 Sodium [extracellular space] + hydrogenphosphate [extracellular space] → 3 Sodium [cytosol] + hydrogenphosphate [cytosol]. PIt7ir, encoded by g.598.peg.547 or g.598.peg.833.
- proton [extracellular space] + L-proline [extracellular space] ⇌ proton [cytosol] + L-proline [cytosol]. L-Proline Reversible Transport via Proton Symport, no gene assigned.
- Sodium [extracellular space] + L-proline [extracellular space] → Sodium [cytosol] + L-proline [cytosol]. Na+/Proline-L Symporter, encoded by g.598.peg.3436.
- ATP [cytosol] + Water [cytosol] + Pyridoxamine [extracellular space] → ADP [cytosol] + proton [cytosol] + hydrogenphosphate [cytosol] + Pyridoxamine [cytosol]. Pyridoxamine transport via ECF transporter, no gene assigned.
- ATP [cytosol] + Water [cytosol] + Pyridoxine [extracellular space] → ADP [cytosol] + proton [cytosol] + hydrogenphosphate [cytosol] + Pyridoxine [cytosol]. Pyridoxine transport via ECF transporter, no gene assigned.
- ATP [cytosol] + Water [cytosol] + Pyridoxal [extracellular space] → ADP [cytosol] + proton [cytosol] + hydrogenphosphate [cytosol] + Pyridoxal [cytosol]. Pyridoxal transport via ECF transporter, no gene assigned.
- proton [extracellular space] + Riboflavin [extracellular space] ⇌ proton [cytosol] + Riboflavin [cytosol]. riboflavin transport in via proton symport reversible, encoded by unknown gene.
- proton [extracellular space] + L-Rhamnose [extracellular space] ⇌ proton [cytosol] + L-Rhamnose [cytosol]. L-rhamnose transport via proton symport, no gene assigned.
- Phosphoenolpyruvate [cytosol] + Salicin [extracellular space] → pyruvate [cytosol] + Salicin 6-phosphate [cytosol]. salicin transport via PEP:Pyr PTS, encoded by (g.598.peg.2957 or g.598.peg.3190) and g.598.peg.2099 and g.598.peg.2224 and (g.598.peg.2957 or g.598.peg.3190) and (g.598.peg.2957 or g.598.peg.3190).
- Phosphoenolpyruvate [cytosol] + D-glucitol [extracellular space] → pyruvate [cytosol] + D-Sorbitol 6-phosphate [cytosol]. D sorbitol transport via PEPPyr PTS, encoded by g.598.peg.2224 and g.598.peg.4068 and g.598.peg.4216 and g.598.peg.2099 and g.598.peg.4171.
- proton [extracellular space] + L-serine [extracellular space] ⇌ proton [cytosol] + L-serine [cytosol]. L-serine reversible transport via proton symport, no gene assigned.
- proton [extracellular space] + sulfate [extracellular space] ⇌ proton [cytosol] + sulfate [cytosol]. sulfate transport in via proton symport, encoded by g.598.peg.185 or g.598.peg.3330.
- proton [extracellular space] + Succinate [extracellular space] ⇌ proton [cytosol] + Succinate [cytosol]. succinate transport via proton symport, encoded by g.598.peg.2828 or g.598.peg.1472 or g.598.peg.2789.
- Phosphoenolpyruvate [cytosol] + Sucrose [extracellular space] → pyruvate [cytosol] + Sucrose 6-phosphate [cytosol]. sucrose transport via PEP:Pyr PTS, encoded by g.598.peg.2099 and g.598.peg.1198 and g.598.peg.1198 and g.598.peg.2224.
- ATP [cytosol] + Water [cytosol] + sulfate [extracellular space] → ADP [cytosol] + proton [cytosol] + hydrogenphosphate [cytosol] + sulfate [cytosol]. sulfate transport via ABC system (EC 3.6.3.25), encoded by g.598.peg.2753 and g.598.peg.2633 and g.598.peg.2353 and g.598.peg.2808.
- proton [cytosol] + Thiamin [extracellular space] ⇌ proton [extracellular space] + Thiamin [cytosol]. Thiamine Transport in via Proton Antiport, encoded by g.598.peg.1624.
- proton [extracellular space] + L-threonine [extracellular space] ⇌ proton [cytosol] + L-threonine [cytosol]. L-threonine reversible transport via proton symport, no gene assigned.
- Phosphoenolpyruvate [cytosol] + Trehalose [extracellular space] → pyruvate [cytosol] + alpha,alpha-Trehalose 6-phosphate [cytosol]. trehalose transport via PEP:Pyr PTS (EC 2.7.1.69), encoded by g.598.peg.2224 and g.598.peg.1730 and g.598.peg.1730 and g.598.peg.2099.
- ATP [cytosol] + Water [cytosol] + thiosulfate(2-) [extracellular space] → ADP [cytosol] + proton [cytosol] + hydrogenphosphate [cytosol] + thiosulfate(2-) [cytosol]. thiosulfate transport via ABC system (EC 3.6.3.25), encoded by g.598.peg.2353 or g.598.peg.2808.
- proton [extracellular space] + L-tyrosine [extracellular space] ⇌ proton [cytosol] + L-tyrosine [cytosol]. L-tyrosine reversible transport via proton symport, no gene assigned.
- proton [extracellular space] + uracil [extracellular space] ⇌ proton [cytosol] + uracil [cytosol]. uracil transport in via proton symport reversible, encoded by g.598.peg.1624 or g.598.peg.1103.
- proton [extracellular space] + L-valine [extracellular space] ⇌ proton [cytosol] + L-valine [cytosol]. L-valine reversible transport via proton symport, no gene assigned.
- ATP [cytosol] + Water [cytosol] + aldehydo-D-xylose [extracellular space] → ADP [cytosol] + proton [cytosol] + hydrogenphosphate [cytosol] + aldehydo-D-xylose [cytosol]. D-xylose transport via ABC system, no gene assigned.
- ATP [cytosol] + Water [cytosol] + Zinc [extracellular space] → ADP [cytosol] + proton [cytosol] + hydrogenphosphate [cytosol] + Zinc [cytosol]. zinc transport via ABC system (EC 3.6.3.5), encoded by g.598.peg.823 and (g.598.peg.2532 or g.598.peg.1438) and g.598.peg.332.
- L-glutamate(1-) [extracellular space] + Sodium [extracellular space] → L-glutamate(1-) [cytosol] + Sodium [cytosol]. Major Facilitator (Mfs) Tcdb:2.A.18.6.3, encoded by g.598.peg.3125 or g.598.peg.2188.
- Chloride [extracellular space] ⇌ Chloride [cytosol]. Major Facilitator(MFS) TCDB:2.A.1.14.6, encoded by g.598.peg.3563.
- ATP [cytosol] + Cu2+ [extracellular space] + Water [cytosol] → ADP [cytosol] + Cu2+ [cytosol] + proton [cytosol] + hydrogenphosphate [cytosol]. Copper transport via ABC system (EC 3.6.3.4), encoded by g.598.peg.3518 or g.598.peg.3745.
- ATP [cytosol] + Cu2+ [cytosol] + Water [cytosol] → ADP [cytosol] + Cu2+ [extracellular space] + proton [cytosol] + hydrogenphosphate [cytosol]. Copper export via ATPase (EC 3.6.3, 3.6.3.4), encoded by g.598.peg.3745 or g.598.peg.3518.
- potassium [extracellular space] ⇌ potassium [cytosol]. potassium transport via uniport reversible (facilitated diffusion), encoded by g.598.peg.1858.
- proton [extracellular space] + potassium [cytosol] → proton [cytosol] + potassium [extracellular space]. potassium proton antiporter irreversible, encoded by g.598.peg.3625 or g.598.peg.2285 or (g.598.peg.3976 or g.598.peg.1603 or g.598.peg.3857).
- ATP [cytosol] + Water [cytosol] + magnesium [extracellular space] → ADP [cytosol] + proton [cytosol] + magnesium [cytosol] + hydrogenphosphate [cytosol]. magnesium transport via ABC system (EC 3.6.3.2), encoded by unknown gene.
- magnesium [cytosol] ⇌ magnesium [extracellular space]. magnesium transport in/out via permease (no H+), encoded by g.598.peg.3652 or g.598.peg.1154.
- propionate [cytosol] → propionate [extracellular space]. propionate transporter, irreversible, no gene assigned.
- proton [extracellular space] + propionate [extracellular space] → proton [cytosol] + propionate [cytosol]. propionate transport in via proton symport irreversible, no gene assigned.
- proton [cytosol] + propionate [cytosol] ⇌ proton [extracellular space] + propionate [extracellular space]. Propionate transport via proton symport reversible, no gene assigned.
- ATP [cytosol] + Water [cytosol] + D-ribose [cytosol] → ADP [cytosol] + proton [cytosol] + hydrogenphosphate [cytosol] + D-ribose [extracellular space]. D-ribose transport out via ABC system, encoded by g.598.peg.3749 and g.598.peg.3189 and g.598.peg.3904 and g.598.peg.3961.
- ATP [cytosol] + Water [cytosol] + D-ribose [extracellular space] → ADP [cytosol] + proton [cytosol] + hydrogenphosphate [cytosol] + D-ribose [cytosol]. D-ribose transport via ABC system (EC 3.6.3.17), encoded by g.598.peg.3189 and g.598.peg.3904 and g.598.peg.3749 and g.598.peg.3961.

Subsystem: Transport, extracellular